A KEGG organism pathway
Organism: Campylobacter fetus subsp. venerealis 97/608 (Prokaryotes > Bacteria > Campylobacterota > Campylobacter)
Derived from the reference map by orthology, which does not show that the pathway is active here.

## Reactions
- Succinate semialdehyde => Succinate. Succinate semialdehyde + NAD+ + H2O <=> Succinate + NADH + H+ (R00713, EC 1.2.1.16). Catalysed by succinate-semialdehyde dehydrogenase / glutarate-semialdehyde dehydrogenase: gabD (CFV97608_0978).
- Succinate semialdehyde => Succinate. Succinate semialdehyde + NADP+ + H2O <=> Succinate + NADPH + H+ (R00714, EC 1.2.1.16, 1.2.1.79). Catalysed by succinate-semialdehyde dehydrogenase / glutarate-semialdehyde dehydrogenase: gabD.
- L-Glutamate <=> Ammonia + 2-Oxoglutarate. L-Glutamate + NADP+ + H2O <=> 2-Oxoglutarate + Ammonia + NADPH + H+ (R00248, EC 1.4.1.13, 1.4.1.4). Catalysed by glutamate dehydrogenase (NADP+): gdhA (CFV97608_1690); glutamate synthase (NADPH) large chain: gltB (CFV97608_1621); glutamate synthase (NADPH) small chain: gltD (CFV97608_1620).
- L-Glutamine + 2-Oxoglutarate => L-Glutamate. 2 L-Glutamate + NADP+ <=> L-Glutamine + 2-Oxoglutarate + NADPH + H+ (R00114, EC 1.4.1.13). Catalysed by glutamate synthase (NADPH) large chain: gltB; glutamate synthase (NADPH) small chain: gltD.
- L-Glutamate => L-Glutamine. ATP + L-Glutamate + Ammonia <=> ADP + Orthophosphate + L-Glutamine (R00253, EC 6.3.1.2). Catalysed by glutamine synthetase: glnA (CFV97608_1109).
- L-Glutamine => Ammonia + L-Glutamate. L-Glutamine + H2O <=> L-Glutamate + Ammonia (R00256, EC 3.5.1.2, 6.3.5.5). Catalysed by carbamoyl-phosphate synthase large subunit: carB (CFV97608_0320); carbamoyl-phosphate synthase small subunit: carA (CFV97608_0374); phosphoribosylformylglycinamidine synthase subunit PurQ / glutaminase: purQ (CFV97608_1008).
- L-Glutamine => Carbamoyl phosphate. 2 ATP + L-Glutamine + HCO3- + H2O <=> 2 ADP + Orthophosphate + L-Glutamate + Carbamoyl phosphate (R00575, EC 6.3.5.5). Catalysed by carbamoyl-phosphate synthase large subunit: carB; carbamoyl-phosphate synthase small subunit: carA.
- L-Glutamine => D-Glucosamine 6-phosphate. L-Glutamine + D-Fructose 6-phosphate <=> L-Glutamate + D-Glucosamine 6-phosphate (R00768, EC 2.6.1.16). Catalysed by glutamine---fructose-6-phosphate transaminase (isomerizing): glmS (CFV97608_0633).
- L-Glutamine => 5-Phosphoribosylamine. 5-Phosphoribosylamine + Diphosphate + L-Glutamate <=> L-Glutamine + 5-Phospho-alpha-D-ribose 1-diphosphate + H2O (R01072, EC 2.4.2.14). Catalysed by amidophosphoribosyltransferase: purF (CFV97608_0300).
- (S)-1-Pyrroline-5-carboxylate <=> L-Glutamate. (S)-1-Pyrroline-5-carboxylate + NAD+ + 2 H2O <=> L-Glutamate + NADH + H+ (R00707, EC 1.2.1.88). Catalysed by RHH-type transcriptional regulator, proline utilization regulon repressor / proline dehydrogenase / delta 1-pyrroline-5-carboxylate dehydrogenase: putA (CFV97608_1393).
- (S)-1-Pyrroline-5-carboxylate <=> L-Glutamate. (S)-1-Pyrroline-5-carboxylate + NADP+ + 2 H2O <=> L-Glutamate + NADPH + H+ (R00708, EC 1.2.1.88). Catalysed by RHH-type transcriptional regulator, proline utilization regulon repressor / proline dehydrogenase / delta 1-pyrroline-5-carboxylate dehydrogenase: putA.
- L-Aspartate <=> Oxaloacetate. L-Aspartate + 2-Oxoglutarate <=> Oxaloacetate + L-Glutamate (R00355, EC 2.6.1.1). Catalysed by aspartate aminotransferase: aspB (CFV97608_0960).
- L-Asparagine => L-Aspartate. L-Asparagine + H2O <=> L-Aspartate + Ammonia (R00485, EC 3.5.1.1). Catalysed by L-asparaginase: ansB (CFV97608_1081).
- L-Aspartate <=> D-Aspartate (R00491, EC 5.1.1.13). Catalysed by aspartate racemase: CFV97608_1551.
- L-Aspartate <=> L-Asparagine. ATP + L-Aspartate + L-Glutamine + H2O <=> AMP + Diphosphate + L-Asparagine + L-Glutamate (R00578, EC 6.3.5.4). Catalysed by asparagine synthase (glutamine-hydrolysing): CFV97608_1744, CFV97608_1738.
- L-Aspartate => N6-(1,2-Dicarboxyethyl)-AMP. GTP + IMP + L-Aspartate <=> GDP + Orthophosphate + N6-(1,2-Dicarboxyethyl)-AMP (R01135, EC 6.3.4.4). Catalysed by adenylosuccinate synthase: purA (CFV97608_0370).
- N6-(1,2-Dicarboxyethyl)-AMP => Fumarate. N6-(1,2-Dicarboxyethyl)-AMP <=> Fumarate + AMP (R01083, EC 4.3.2.2). Catalysed by adenylosuccinate lyase: purB (CFV97608_1982).
- L-Aspartate => N-Carbamoyl-L-aspartate. Carbamoyl phosphate + L-Aspartate <=> Orthophosphate + N-Carbamoyl-L-aspartate (R01397, EC 2.1.3.2). Catalysed by aspartate carbamoyltransferase catalytic subunit: pyrB (CFV97608_1612).
- L-Aspartate => N-(L-Arginino)succinate. ATP + L-Citrulline + L-Aspartate <=> AMP + Diphosphate + N-(L-Arginino)succinate (R01954, EC 6.3.4.5). Catalysed by argininosuccinate synthase: argG (CFV97608_0907).
- N-(L-Arginino)succinate => Fumarate. N-(L-Arginino)succinate <=> Fumarate + L-Arginine (R01086, EC 4.3.2.1). Catalysed by argininosuccinate lyase: argH (CFV97608_1445).

Name of this pathway: Alanine, aspartate and glutamate metabolism - Campylobacter fetus subsp. venerealis 97/608
KEGG pathway cfx00250
Class: Metabolism > Amino acid metabolism
